Riboflavin metabolism in Bacteroides timonensis AP1
Subsystem of 1203465.3 (emmamglass/ProbioticsAndWomensHealth), a genome-scale metabolic model of Bacteroides timonensis AP1. It holds 10 reactions and 12 genes.
The model file names no subsystems; reactions are grouped by the subsystem or pathway that their identifiers have in BiGG, VMH, KEGG or MetaCyc, so a group may be only a fragment of its pathway.
The model names genes by KEGG entries, such as arn:CGK93_10245. These are probably homologs, not this organism's own genes.

1. GTP 7,8-8,9-dihydrolase (diphosphate-forming), EC 3.5.4.25
   3 H2O + GTP => 2,5-Diamino-6-(5'-phosphoribosylamino)-4-pyrimidineone + PPi + Formate + 3 H+  (cytosol)
   Genes: arn:CGK93_10245 or bcel:BcellWH2_01947

2. 2,5-Diamino-6-hydroxy-4-(5-phosphoribosylamino)-pyrimidine 2-aminohydrolase, EC 3.5.4.26
   H2O + H+ + 2,5-Diamino-6-(5'-phosphoribosylamino)-4-pyrimidineone => 5-Amino-6--5-phosphoribosylaminouracil + NH3  (cytosol)
   Genes: bcel:BcellWH2_02147 or jde:Jden_0680

3. 5-Amino-6-(5-Phosphoribitylamino)Uracil:Nadp+ 1'-Oxidoreductase, EC 1.1.1.193
   NADP + 5-Amino-6--5-phosphoribitylaminouracil <=> NADPH + H+ + 5-Amino-6--5-phosphoribosylaminouracil  (cytosol)
   Genes: bcel:BcellWH2_02147 or jde:Jden_0680

4. 3,4-Dihydroxy-2-butanone 4-phosphate synthase, EC 4.1.99.12
   D-Ribulose5-phosphate => 3-4-dihydroxy-2-butanone4-phosphate + Formate + H+  (cytosol)
   Genes: bcel:BcellWH2_01947

5. 5-amino-6-(D-ribitylamino)uracil butanedionetransferase, EC 2.5.1.78
   4--1-D-Ribitylamino-5-aminouracil + 3-4-dihydroxy-2-butanone4-phosphate => 2 H2O + Phosphate + H+ + 6-7-Dimethyl-8--1-D-ribityllumazine  (cytosol)
   Genes: bis:DXK01_010390

6. 6,7-Dimethyl-8-(1-D-ribityl)lumazine:6,7-dimethyl-8-(1-D-ribityl), EC 2.5.1.9
   2 6-7-Dimethyl-8--1-D-ribityllumazine + H+ => Riboflavin + 4--1-D-Ribitylamino-5-aminouracil  (cytosol)
   Genes: bcel:BcellWH2_05105

7. ATP:riboflavin 5'-phosphotransferase, EC 2.7.1.26
   ATP + Riboflavin <=> ADP + FMN  (cytosol)
   Genes: bun:Bun01g_04840 or sbr:SY1_23010

8. ATP:FMN adenylyltransferase, EC 2.7.7.2
   ATP + FMN => PPi + FAD  (cytosol)
   Genes: bun:Bun01g_04840 or sbr:SY1_23010

9. Fmn Hydrolase, EC 3.1.3.-, 3.1.3.102, 3.1.3.2
   H2O + FMN => Phosphate + H+ + Riboflavin  (cytosol)
   Genes: sect:A359_01420 or erm:EYR00_04730 or ale:AV939_07245

10. 5-amino-6-(5-phosphoribitylamino)uracil phosphatase, EC 3.1.3.-, 3.1.3.104
   5-Amino-6--5-phosphoribitylaminouracil + H2O => Phosphate + 4--1-D-Ribitylamino-5-aminouracil  (cytosol)
   Genes: vig:BKP57_17365 or sect:A359_01420 or erm:EYR00_04730